Microbial metabolism in diverse environments - Mycolicibacterium vaccae (part 2 of 3)
KEGG pathway mvq01120
Organism: Mycolicibacterium vaccae (Prokaryotes > Bacteria > Actinomycetota > Mycolicibacterium)
Derived from the reference map by orthology, which does not show that the pathway is active here.

Further reactions:
* Cyclohexane-1-carboxylate <=> Cyclohexane-1-carbonyl-CoA. Cyclohexane-1-carboxylate + CoA + ATP <=> Cyclohexane-1-carbonyl-CoA + AMP + Diphosphate (R05620, EC 6.2.1.-). Catalysed by cyclohexanecarboxylate-CoA ligase: fadK (MYVA_1810).
* 2-Hydroxycyclohexane-1-carbonyl-CoA <=> 2-Oxocyclohexane-1-carbonyl-CoA. 2-Hydroxycyclohexane-1-carbonyl-CoA + NAD+ <=> 2-Oxocyclohexane-1-carbonyl-CoA + NADH + H+ (R05582, EC 1.1.1.-). Catalysed by 2-hydroxycyclohexanecarboxyl-CoA dehydrogenase: MYVA_0031, MYVA_0312, MYVA_0335, MYVA_2464, MYVA_3951, MYVA_3984, MYVA_4994, MYVA_5440, MYVA_5465.
* Ascorbate <=> L-Ascorbate 6-phosphate. Protein N(pi)-phospho-L-histidine + Ascorbate <=> Protein histidine + L-Ascorbate 6-phosphate (R07671, EC 2.7.1.194). Catalysed by ascorbate PTS system EIIA or EIIAB component: rmpA (MYVA_5824); ascorbate PTS system EIIC component: ulaA (MYVA_5823).
* L-Ribulose 5-phosphate <=> D-Xylulose 5-phosphate (R05850, EC 5.1.3.4). Catalysed by L-ribulose-5-phosphate 4-epimerase: araD (MYVA_2112).
* 3-Oxopropanoate <=> Acetyl-CoA. 3-Oxopropanoate + CoA + NAD+ <=> Acetyl-CoA + CO2 + NADH + H+ (R00705, EC 1.2.1.18, 1.2.1.27). Catalysed by malonate-semialdehyde dehydrogenase (acetylating) / methylmalonate-semialdehyde dehydrogenase: mmsA1 (MYVA_1166), mmsA2 (MYVA_1617).
* 3-Oxopropanoate <=> Acetyl-CoA. 3-Oxopropanoate + CoA + NADP+ <=> Acetyl-CoA + CO2 + NADPH + H+ (R00706, EC 1.2.1.18). Catalysed by malonate-semialdehyde dehydrogenase (acetylating) / methylmalonate-semialdehyde dehydrogenase: mmsA1, mmsA2.
* D-Fructose 6-phosphate <=> D-Fructose 1,6-bisphosphate. ATP + D-Fructose 6-phosphate <=> ADP + D-Fructose 1,6-bisphosphate (R00756, EC 2.7.1.11). Catalysed by ATP-dependent phosphofructokinase / diphosphate-dependent phosphofructokinase: MYVA_2002.
* 3-(Methylthio)propanoate <=> 3-(Methylthio)propanoyl-CoA. ATP + 3-(Methylthio)propanoate + CoA <=> AMP + Diphosphate + 3-(Methylthio)propanoyl-CoA (R10820, EC 6.2.1.44). Catalysed by 3-(methylthio)propionyl---CoA ligase: MYVA_5053.
* Nitrite <=> Ammonia. Ammonia + 3 NADP+ + 2 H2O <=> Nitrite + 3 NADPH + 3 H+ (R00789, EC 1.7.1.4). Catalysed by nitrite reductase [NAD(P)H] small subunit: MYVA_3421; nitrite reductase [NAD(P)H] large subunit: MYVA_3420.
* Acetaldehyde <=> Acetate. Acetaldehyde + NAD+ + H2O <=> Acetate + NADH + H+ (R00710, EC 1.2.1.3). Catalysed by aldehyde dehydrogenase (NAD+): MYVA_0102, MYVA_0249, MYVA_0314, MYVA_1655, MYVA_1795, MYVA_1905, aldA_2 (MYVA_2088), MYVA_2144, aldA1 (MYVA_3720), aldA2 (MYVA_3735), MYVA_3950, MYVA_4771, MYVA_5039.
* Acetate <=> Acetyl-CoA. ATP + Acetate + CoA <=> ADP + Acetyl-CoA + Orthophosphate (R00229, EC 6.2.1.13). Catalysed by acetate---CoA ligase (ADP-forming): MYVA_4989.
* Acetaldehyde <=> Acetate. Acetaldehyde + NADP+ + H2O <=> Acetate + NADPH + H+ (R00711, EC 1.2.1.-). Catalysed by aldehyde dehydrogenase: MYVA_1217.
* Glycolate <=> Glyoxylate. Glycolate + Oxygen <=> Glyoxylate + Hydrogen peroxide (R00475, EC 1.1.3.15). Catalysed by glycolate dehydrogenase FAD-linked subunit: MYVA_4241, glcD (MYVA_4729), MYVA_5883.
* Glycolate <=> Glyoxylate. Glycolate + Acceptor <=> Glyoxylate + Reduced acceptor (R00476, EC 1.1.99.14). Catalysed by glycolate dehydrogenase FAD-linked subunit: MYVA_4241, glcD, MYVA_5883.
* Succinate + 2-Hydroxy-2,4-pentadienoate <=> 2-Hydroxy-6-oxonona-2,4-diene-1,9-dioate. 2-Hydroxy-2,4-pentadienoate + Succinate <=> 2-Hydroxy-6-oxonona-2,4-diene-1,9-dioate + H2O (R02603, EC 3.7.1.14). Catalysed by 2-hydroxy-6-oxonona-2,4-dienedioate hydrolase: MYVA_3965, MYVA_4049.
* (S)-Malate <=> Glyoxylate. (S)-Malate + CoA <=> Acetyl-CoA + H2O + Glyoxylate (R00472, EC 2.3.3.9). Catalysed by malate synthase: MYVA_2978.
* Pyruvate <=> Phosphoenolpyruvate. ATP + Pyruvate <=> ADP + Phosphoenolpyruvate (R00200, EC 2.7.1.40). Catalysed by pyruvate kinase: MYVA_2717.
* Phosphoenolpyruvate <=> Enolpyruvoyl-2-diphospho-5'-guanosine. Phosphoenolpyruvate + GTP <=> Enolpyruvoyl-2-diphospho-5'-guanosine + Diphosphate (R12646, EC 2.7.7.105). Catalysed by 2-phospho-L-lactate/phosphoenolpyruvate guanylyltransferase: MYVA_2029.
* Enolpyruvoyl-2-diphospho-5'-guanosine + 7,8-Didemethyl-8-hydroxy-5-deazariboflavin <=> Dehydro coenzyme F420-0. Enolpyruvoyl-2-diphospho-5'-guanosine + 7,8-Didemethyl-8-hydroxy-5-deazariboflavin <=> GMP + Dehydro coenzyme F420-0 (R12648, EC 2.7.8.28). Catalysed by LPPG:FO 2-phospho-L-lactate transferase: cofD.
* Dehydro coenzyme F420-0 <=> Coenzyme F420-0. Coenzyme F420-0 + FMN <=> Dehydro coenzyme F420-0 + Reduced FMN (R12720, EC 1.3.8.17). Catalysed by dehydro coenzyme F420 reductase / coenzyme F420-0:L-glutamate ligase / coenzyme F420-1:gamma-L-glutamate ligase: MYVA_1476.
* Pyruvate <=> Acetyl-CoA. Pyruvate + CoA + NAD+ <=> Acetyl-CoA + CO2 + NADH + H+ (R00209, EC 1.2.1.104). Catalysed by pyruvate dehydrogenase E1 component: MYVA_0212, aceE (MYVA_3574); dihydrolipoyl dehydrogenase: MYVA_0630; pyruvate dehydrogenase E2 component (dihydrolipoyllysine-residue acetyltransferase): sucB (MYVA_3526).
* Pyruvate + Succinate semialdehyde <=> 2,4-Dihydroxyhept-2-enedioate. Succinate semialdehyde + Pyruvate <=> 2,4-Dihydroxyhept-2-enedioate (R01647, EC 4.1.2.52). Catalysed by 4-hydroxy-2-oxoheptanedioate aldolase: MYVA_2159.
* Succinate semialdehyde <=> Succinate. Succinate semialdehyde + NAD+ + H2O <=> Succinate + NADH + H+ (R00713, EC 1.2.1.16). Catalysed by succinate-semialdehyde dehydrogenase / glutarate-semialdehyde dehydrogenase: gabD, MYVA_1679, MYVA_4202, MYVA_4711, gabD1.
* Succinate semialdehyde <=> Succinate. Succinate semialdehyde + NADP+ + H2O <=> Succinate + NADPH + H+ (R00714, EC 1.2.1.16, 1.2.1.79). Catalysed by succinate-semialdehyde dehydrogenase / glutarate-semialdehyde dehydrogenase: gabD, MYVA_1679, MYVA_4202, MYVA_4711, gabD1.
* (S)-3-Hydroxybutanoyl-CoA <=> Acetoacetyl-CoA. (S)-3-Hydroxybutanoyl-CoA + NADP+ <=> Acetoacetyl-CoA + NADPH + H+ (R01976, EC 1.1.1.157). Catalysed by 3-hydroxybutyryl-CoA dehydrogenase: fadB2.
* 4-Methylcatechol <=> 3-Methyl-cis,cis-hexadienedioate. 4-Methylcatechol + Oxygen <=> 3-Methyl-cis,cis-hexadienedioate (R05299, EC 1.13.11.1). Catalysed by catechol 1,2-dioxygenase: MYVA_5332.
* Oxaloacetate <=> Phosphoenolpyruvate. GTP + Oxaloacetate <=> GDP + Phosphoenolpyruvate + CO2 (R00431, EC 4.1.1.32). Catalysed by phosphoenolpyruvate carboxykinase (GTP): MYVA_0210.
* Oxaloacetate <=> Phosphoenolpyruvate. ITP + Oxaloacetate <=> IDP + Phosphoenolpyruvate + CO2 (R00726, EC 4.1.1.32). Catalysed by phosphoenolpyruvate carboxykinase (GTP): MYVA_0210.
* Adipyl-CoA <=> 5-Carboxy-2-pentenoyl-CoA. Adipyl-CoA + FAD <=> 5-Carboxy-2-pentenoyl-CoA + FADH2 (R06943, EC 1.3.99.-). Catalysed by acyl-CoA dehydrogenase: MYVA_1873.
* L-Glutamate <=> L-Glutamine. 2 L-Glutamate + NADP+ <=> L-Glutamine + 2-Oxoglutarate + NADPH + H+ (R00114, EC 1.4.1.13). Catalysed by glutamate synthase (NADPH) large chain: MYVA_2715, MYVA_5623; glutamate synthase (NADPH) small chain: MYVA_2716, gltD.
* L-Glutamate <=> 2-Oxoglutarate. L-Glutamate + NAD+ + H2O <=> 2-Oxoglutarate + Ammonia + NADH + H+ (R00243, EC 1.4.1.2). Catalysed by glutamate dehydrogenase: MYVA_3866, gdh (MYVA_5396).
* 2-Oxoglutarate <=> Succinyl-CoA. 2-Oxoglutarate + CoA + NAD+ <=> Succinyl-CoA + CO2 + NADH + H+ (R08549, EC 1.2.1.105). Catalysed by dihydrolipoyl dehydrogenase: MYVA_0630; multifunctional 2-oxoglutarate metabolism enzyme: kgd (MYVA_4254).
* L-Glutamate <=> 4-Aminobutanoate. L-Glutamate <=> 4-Aminobutanoate + CO2 (R00261, EC 4.1.1.15). Catalysed by glutamate decarboxylase: MYVA_1236.
* 4-Aminobutanoate <=> Succinate semialdehyde. 4-Aminobutanoate + 2-Oxoglutarate <=> Succinate semialdehyde + L-Glutamate (R01648, EC 2.6.1.19). Catalysed by 4-aminobutyrate aminotransferase / (S)-3-amino-2-methylpropionate transaminase / 5-aminovalerate transaminase: gabT, MYVA_2485.
* L-Glutamate <=> L-Glutamyl-tRNA(Glu). tRNA(Glu) + L-Glutamate + ATP <=> L-Glutamyl-tRNA(Glu) + Diphosphate + AMP (R05578, EC 6.1.1.17). Catalysed by glutamyl-tRNA synthetase: gltX (MYVA_2020), MYVA_5493.
* L-Glutamyl-tRNA(Glu) <=> (S)-4-Amino-5-oxopentanoate. L-Glutamyl-tRNA(Glu) + NADPH + H+ <=> (S)-4-Amino-5-oxopentanoate + tRNA(Glu) + NADP+ (R04109, EC 1.2.1.70). Catalysed by glutamyl-tRNA reductase: hemA (MYVA_0687).
* (S)-4-Amino-5-oxopentanoate <=> 5-Aminolevulinate. 5-Aminolevulinate <=> (S)-4-Amino-5-oxopentanoate (R02272, EC 5.4.3.8). Catalysed by glutamate-1-semialdehyde 2,1-aminomutase: MYVA_0674, hemL (MYVA_0705).
* 5-Aminolevulinate <=> Porphobilinogen. 2 5-Aminolevulinate <=> Porphobilinogen + 2 H2O (R00036, EC 4.2.1.24). Catalysed by porphobilinogen synthase: MYVA_0690.
* Porphobilinogen <=> Hydroxymethylbilane. 4 Porphobilinogen + H2O <=> Hydroxymethylbilane + 4 Ammonia (R00084, EC 2.5.1.61). Catalysed by hydroxymethylbilane synthase: hemC (MYVA_0688).
* Hydroxymethylbilane <=> Uroporphyrinogen III. Hydroxymethylbilane <=> Uroporphyrinogen III + H2O (R03165, EC 4.2.1.75). Catalysed by uroporphyrinogen-III synthase: MYVA_0295; uroporphyrinogen III methyltransferase / synthase: MYVA_0689.
* Uroporphyrinogen III <=> Precorrin 2. 2 S-Adenosyl-L-methionine + Uroporphyrinogen III <=> 2 S-Adenosyl-L-homocysteine + Precorrin 2 (R03194, EC 2.1.1.107). Catalysed by uroporphyrin-III C-methyltransferase / precorrin-2 dehydrogenase / sirohydrochlorin ferrochelatase: MYVA_2213; uroporphyrinogen III methyltransferase / synthase: MYVA_0689.
* Precorrin 2 <=> Sirohydrochlorin. Precorrin 2 + NAD+ <=> Sirohydrochlorin + NADH + H+ (R03947, EC 1.3.1.76). Catalysed by uroporphyrin-III C-methyltransferase / precorrin-2 dehydrogenase / sirohydrochlorin ferrochelatase: MYVA_2213.
* Isocitrate <=> Glyoxylate. Isocitrate <=> Succinate + Glyoxylate (R00479, EC 4.1.3.1). Catalysed by isocitrate/methylisocitrate lyase: icl, aceA.
* 3-Phospho-D-glycerate <=> 3-Phosphonooxypyruvate. 3-Phospho-D-glycerate + NAD+ <=> 3-Phosphonooxypyruvate + NADH + H+ (R01513, EC 1.1.1.95). Catalysed by D-3-phosphoglycerate dehydrogenase / 2-oxoglutarate reductase: serA (MYVA_2015).
* D-Fructose 6-phosphate <=> D-Erythrose 4-phosphate. D-Fructose 6-phosphate + Orthophosphate <=> Acetyl phosphate + D-Erythrose 4-phosphate + H2O (R00761, EC 4.1.2.22). Catalysed by xylulose-5-phosphate/fructose-6-phosphate phosphoketolase: MYVA_3005.
* D-Fructose 6-phosphate <=> D-Fructose 1,6-bisphosphate. Diphosphate + D-Fructose 6-phosphate <=> Orthophosphate + D-Fructose 1,6-bisphosphate (R00764, EC 2.7.1.90). Catalysed by ATP-dependent phosphofructokinase / diphosphate-dependent phosphofructokinase: MYVA_2002.
* D-Ribose 5-phosphate <=> 5-Phospho-alpha-D-ribose 1-diphosphate. ATP + D-Ribose 5-phosphate <=> AMP + 5-Phospho-alpha-D-ribose 1-diphosphate (R01049, EC 2.7.6.1). Catalysed by ribose-phosphate pyrophosphokinase: MYVA_4610.
* Hydrogen sulfide + O-Acetyl-L-serine <=> Acetate + L-Cysteine. O-Acetyl-L-serine + Hydrogen sulfide <=> L-Cysteine + Acetate (R00897, EC 2.5.1.47). Catalysed by cysteine synthase: MYVA_5320.
* L-Serine <=> 5,10-Methylenetetrahydromethanopterin. L-Serine + 5,6,7,8-Tetrahydromethanopterin <=> 5,10-Methylenetetrahydromethanopterin + Glycine + H2O (R09099, EC 2.1.2.1). Catalysed by glycine hydroxymethyltransferase: glyA.
* 2-Phospho-D-glycerate <=> 3-Phospho-D-glycerate (R01518, EC 5.4.2.11). Catalysed by 2,3-bisphosphoglycerate-dependent phosphoglycerate mutase: MYVA_0660; 2,3-bisphosphoglycerate-dependent phosphoglycerate mutase: gpm (MYVA_5829).
* alpha-D-Glucose 6-phosphate <=> beta-D-Fructose 6-phosphate (R02740, EC 5.3.1.9). Catalysed by glucose-6-phosphate isomerase: pgi.
* Toluate <=> cis-1,2-Dihydroxy-4-methylcyclohexa-3,5-diene-1-carboxylate. Toluate + Oxygen + NADPH + H+ <=> cis-1,2-Dihydroxy-4-methylcyclohexa-3,5-diene-1-carboxylate + NADP+ (R05291, EC 1.14.12.-). Catalysed by benzoate/toluate 1,2-dioxygenase subunit alpha: MYVA_5335; benzoate/toluate 1,2-dioxygenase subunit beta: MYVA_5336; benzoate/toluate 1,2-dioxygenase reductase component: MYVA_5337.
* Homogentisate <=> 4-Maleylacetoacetate. Homogentisate + Oxygen <=> 4-Maleylacetoacetate (R02519, EC 1.13.11.5). Catalysed by homogentisate 1,2-dioxygenase: hmgA (MYVA_1734).
* 4-Hydroxybenzoate <=> Phenol. 4-Hydroxybenzoate <=> Phenol + CO2 (R01238, EC 4.1.1.61). Catalysed by flavin prenyltransferase: MYVA_3805.
* 3,4-Dihydroxybenzoate <=> 3-Carboxy-cis,cis-muconate. 3,4-Dihydroxybenzoate + Oxygen <=> 3-Carboxy-cis,cis-muconate (R01631, EC 1.13.11.3). Catalysed by protocatechuate 3,4-dioxygenase, alpha subunit: pcaG (MYVA_1528); protocatechuate 3,4-dioxygenase, beta subunit: MYVA_1529.
* Formate <=> CO2. Formate + NAD+ <=> H+ + CO2 + NADH (R00519, EC 1.17.1.9). Catalysed by formate dehydrogenase: MYVA_4223; formate dehydrogenase major subunit: MYVA_0957, MYVA_0958; formate dehydrogenase iron-sulfur subunit: hybA (MYVA_0959).
* 2,3-Dihydroxybenzoate <=> Catechol. 2,3-Dihydroxybenzoate <=> Catechol + CO2 (R00821, EC 4.1.1.46). Catalysed by 2,3-dihydroxybenzoate decarboxylase: MYVA_5778.
* Benzoate <=> (1R,6S)-1,6-Dihydroxycyclohexa-2,4-diene-1-carboxylate. Benzoate + NADPH + H+ + Oxygen <=> (1R,6S)-1,6-Dihydroxycyclohexa-2,4-diene-1-carboxylate + NADP+ (R05622, EC 1.14.12.10). Catalysed by benzoate/toluate 1,2-dioxygenase subunit alpha: MYVA_5335; benzoate/toluate 1,2-dioxygenase subunit beta: MYVA_5336; benzoate/toluate 1,2-dioxygenase reductase component: MYVA_5337.
* S-(Hydroxymethyl)glutathione <=> S-Formylglutathione. S-(Hydroxymethyl)glutathione + NAD+ <=> S-Formylglutathione + NADH + H+ (R06983, EC 1.1.1.284). Catalysed by S-(hydroxymethyl)glutathione dehydrogenase / alcohol dehydrogenase: MYVA_5046.
* Methylamine <=> N-Methyl-L-glutamate. Methylamine + L-Glutamate <=> Ammonia + N-Methyl-L-glutamate (R01586, EC 2.1.1.21). Catalysed by methylamine---glutamate N-methyltransferase subunit A: MYVA_5390; methylamine---glutamate N-methyltransferase subunit B: MYVA_5391; methylamine---glutamate N-methyltransferase subunit C: MYVA_3171, MYVA_5392.
* 2,6-Dihydroxypyridine <=> 2,3,6-Trihydroxypyridine. 2,6-Dihydroxypyridine + Oxygen + NADH + H+ <=> 2,3,6-Trihydroxypyridine + NAD+ + H2O (R04130, EC 1.14.13.10). Catalysed by 2,6-dihydroxypyridine 3-monooxygenase: MYVA_5903.
* D-Gluconic acid <=> 6-Phospho-D-gluconate. ATP + D-Gluconic acid <=> ADP + 6-Phospho-D-gluconate (R01737, EC 2.7.1.12). Catalysed by gluconokinase: aroK2 (MYVA_5858).
* L-Aspartate 4-semialdehyde <=> (2S,4S)-4-Hydroxy-2,3,4,5-tetrahydrodipicolinate. L-Aspartate 4-semialdehyde + Pyruvate <=> (2S,4S)-4-Hydroxy-2,3,4,5-tetrahydrodipicolinate + H2O (R10147, EC 4.3.3.7). Catalysed by 4-hydroxy-tetrahydrodipicolinate synthase: MYVA_2261.
* Pimeloyl-CoA <=> 6-Carboxyhex-2-enoyl-CoA. Pimeloyl-CoA + NAD+ <=> 6-Carboxyhex-2-enoyl-CoA + NADH + H+ (R05311, EC 1.3.1.62). Catalysed by pimeloyl-CoA dehydrogenase large subunit: MYVA_4177; pimeloyl-CoA dehydrogenase small subunit: MYVA_1863.
* 3-Hydroxypimeloyl-CoA <=> 3-Oxopimeloyl-CoA. 3-Hydroxypimeloyl-CoA + NAD+ <=> 3-Oxopimeloyl-CoA + NADH + H+ (R05305, EC 1.1.1.35). Catalysed by 3-hydroxyacyl-CoA dehydrogenase / enoyl-CoA hydratase / 3-hydroxybutyryl-CoA epimerase: MYVA_4894, MYVA_4984.
* 3-Oxopimeloyl-CoA <=> Glutaryl-CoA. 3-Oxopimeloyl-CoA + CoA <=> Glutaryl-CoA + Acetyl-CoA (R05586, EC 2.3.1.16). Catalysed by acetyl-CoA acyltransferase: MYVA_1887, MYVA_2524, MYVA_4008, MYVA_4367, ltp2.
* Dimethylamine <=> Methylamine. Dimethylamine + H2O + Electron-transferring flavoprotein <=> Methylamine + Formaldehyde + Reduced electron-transferring flavoprotein (R01588, EC 1.5.8.1). Catalysed by dimethylamine/trimethylamine dehydrogenase: MYVA_5919.
* Trimethylamine <=> Dimethylamine. Trimethylamine + H2O + Electron-transferring flavoprotein <=> Dimethylamine + Formaldehyde + Reduced electron-transferring flavoprotein (R02511, EC 1.5.8.2). Catalysed by dimethylamine/trimethylamine dehydrogenase: MYVA_5919.
* Xanthine <=> Urate. Xanthine + NAD+ + H2O <=> Urate + NADH + H+ (R02103, EC 1.17.1.4). Catalysed by xanthine dehydrogenase YagR molybdenum-binding subunit: MYVA_0459, MYVA_1963; xanthine dehydrogenase YagS FAD-binding subunit: MYVA_0460, MYVA_1965; xanthine dehydrogenase YagT iron-sulfur-binding subunit: MYVA_0461, MYVA_1964.
* 5-Hydroxy-2-oxo-4-ureido-2,5-dihydro-1H-imidazole-5-carboxylate <=> (S)-Allantoin. 5-Hydroxy-2-oxo-4-ureido-2,5-dihydro-1H-imidazole-5-carboxylate <=> (S)-Allantoin + CO2 (R06604, EC 4.1.1.97). Catalysed by 2-oxo-4-hydroxy-4-carboxy-5-ureidoimidazoline decarboxylase: MYVA_5273.
* (S)-Allantoin <=> Allantoate. (S)-Allantoin + H2O <=> Allantoate (R02425, EC 3.5.2.5). Catalysed by allantoinase: MYVA_3216.
* Urea <=> HCO3- + Ammonia. Urea + 2 H2O <=> HCO3- + 2 Ammonia (R13420, EC 3.5.1.5). Catalysed by urease subunit alpha: ureC1 (MYVA_2993), ureC (MYVA_3242), ureC2 (MYVA_4910); urease subunit beta: MYVA_2992; urease subunit gamma: ureA (MYVA_2991); urease subunit gamma/beta: ureAB1 (MYVA_3243), ureAB2 (MYVA_4909).
* Ammonia <=> L-Glutamine. ATP + L-Glutamate + Ammonia <=> ADP + Orthophosphate + L-Glutamine (R00253, EC 6.3.1.2). Catalysed by glutamine synthetase: MYVA_0042, ipuC (MYVA_1365), MYVA_1685, MYVA_2193, glnA (MYVA_3533), MYVA_3544, MYVA_3827, glnA2 (MYVA_4540), glnT (MYVA_5389).
* (S)-Ureidoglycine <=> (S)-Ureidoglycolate. (S)-Ureidoglycine + H2O <=> (S)-Ureidoglycolate + Ammonia (R05554, EC 3.5.3.26). Catalysed by (S)-ureidoglycine aminohydrolase: MYVA_3213.
* (S)-Allantoin <=> (R)(-)-Allantoin (R03925, EC 5.1.99.3). Catalysed by allantoin racemase: MYVA_3214.
* Acrylic acid <=> Acrylamide. Acrylic acid + Ammonia <=> Acrylamide + H2O (R05551, EC 3.5.1.4). Catalysed by amidase: gatA1 (MYVA_0395), MYVA_0904, MYVA_2132, MYVA_3387, MYVA_3648, amdA (MYVA_4459), nylA (MYVA_4933), MYVA_5751.
* 3'-Phosphoadenylyl sulfate <=> Adenylyl sulfate. 3'-Phosphoadenylyl sulfate + H2O <=> Adenylyl sulfate + Orthophosphate (R00508, EC 3.1.3.7). Catalysed by 3'(2'), 5'-bisphosphate nucleotidase: MYVA_3403, cysQ_2 (MYVA_4193); bifunctional oligoribonuclease and PAP phosphatase NrnA: MYVA_2227.
* O-Succinyl-L-homoserine + Hydrogen sulfide <=> L-Homocysteine + Succinate (R01288, EC 2.5.1.48, 2.5.1.-). Catalysed by cystathionine gamma-synthase: MYVA_4498; O-succinylhomoserine sulfhydrylase: metZ (MYVA_0525).
* Hydrogen sulfide <=> Polysulfide. n Hydrogen sulfide + n Quinone <=> Polysulfide + n Hydroquinone (R10152, EC 1.8.5.4). Catalysed by sulfide:quinone oxidoreductase: MYVA_5802.
* Methanethiol <=> Hydrogen sulfide. Methanethiol + Oxygen + H2O <=> Hydrogen sulfide + Formaldehyde + Hydrogen peroxide (R01851, EC 1.8.3.4). Catalysed by methanethiol oxidase: MYVA_0435.
* Thiosulfate <=> Sulfite. Thiosulfate + Cyanide ion <=> Sulfite + Thiocyanate (R01931, EC 2.8.1.1). Catalysed by thiosulfate/3-mercaptopyruvate sulfurtransferase: sseB (MYVA_0989), MYVA_0991, sseA (MYVA_0992), MYVA_1425, MYVA_4953.
* Parapyruvate <=> Pyruvate. Parapyruvate <=> 2 Pyruvate (R00008, EC 4.1.3.17). Catalysed by 4-hydroxy-4-methyl-2-oxoglutarate aldolase: MYVA_5955.
* D-Glucose 1-phosphate <=> UDP-glucose. UTP + D-Glucose 1-phosphate <=> Diphosphate + UDP-glucose (R00289, EC 2.7.7.9). Catalysed by UTP--glucose-1-phosphate uridylyltransferase: MYVA_4651.
* UDP-glucose <=> UDP-glucuronate. UDP-glucose + H2O + 2 NAD+ <=> UDP-glucuronate + 2 NADH + 2 H+ (R00286, EC 1.1.1.22). Catalysed by UDPglucose 6-dehydrogenase: udg (MYVA_0801).
* 4-Carboxy-4-hydroxy-2-oxoadipate <=> Pyruvate + Oxaloacetate. 4-Carboxy-4-hydroxy-2-oxoadipate <=> Oxaloacetate + Pyruvate (R00350, EC 4.1.3.17). Catalysed by 4-hydroxy-4-methyl-2-oxoglutarate aldolase: MYVA_5955.
* O-Phospho-L-serine <=> L-Serine. O-Phospho-L-serine + H2O <=> L-Serine + Orthophosphate (R00582, EC 3.1.3.3). Catalysed by phosphoserine phosphatase: serB (MYVA_1971).
* Ethanol <=> Acetaldehyde. Ethanol + NADP+ <=> Acetaldehyde + NADPH + H+ (R00746, EC 1.1.1.2). Catalysed by alcohol dehydrogenase (NADP+): MYVA_1968.
* Ethanol <=> Acetaldehyde. Ethanol + NAD+ <=> Acetaldehyde + NADH + H+ (R00754, EC 1.1.1.1). Catalysed by alcohol dehydrogenase: MYVA_0506; S-(hydroxymethyl)glutathione dehydrogenase / alcohol dehydrogenase: MYVA_5046; alcohol dehydrogenase, propanol-preferring: adhX (MYVA_1218), adhA (MYVA_3003), adh2 (MYVA_5929).
* D-Fructose 1-phosphate <=> Glycerone phosphate. D-Fructose 1-phosphate <=> Glycerone phosphate + D-Glyceraldehyde (R02568, EC 4.1.2.13). Catalysed by fructose-bisphosphate aldolase, class I: MYVA_2767; fructose-bisphosphate aldolase, class II: fbaA.
* alpha-D-Glucose <=> beta-D-Glucose (R01602, EC 5.1.3.3). Catalysed by aldose 1-epimerase: MYVA_0482, MYVA_2121.
* beta-D-Glucose <=> beta-D-Glucose 6-phosphate. ATP + beta-D-Glucose <=> ADP + beta-D-Glucose 6-phosphate (R01600, EC 2.7.1.2). Catalysed by glucokinase: MYVA_1063.
* beta-D-Glucose <=> beta-D-Glucose 6-phosphate. Polyphosphate + beta-D-Glucose <=> Polyphosphate + beta-D-Glucose 6-phosphate (R02187, EC 2.7.1.63). Catalysed by polyphosphate glucokinase: MYVA_2337.
* alpha-D-Glucose <=> alpha-D-Glucose 6-phosphate. ATP + alpha-D-Glucose <=> ADP + alpha-D-Glucose 6-phosphate (R01786, EC 2.7.1.2). Catalysed by glucokinase: MYVA_1063.
* alpha-D-Glucose <=> alpha-D-Glucose 6-phosphate. Polyphosphate + alpha-D-Glucose <=> Polyphosphate + alpha-D-Glucose 6-phosphate (R02189, EC 2.7.1.63). Catalysed by polyphosphate glucokinase: MYVA_2337.
* D-Glucose 1-phosphate <=> alpha-D-Glucose 6-phosphate (R00959, EC 5.4.2.2). Catalysed by phosphoglucomutase: pgm (MYVA_1830).
* Butanal <=> Butanoyl-CoA. Butanal + CoA + NAD+ <=> Butanoyl-CoA + NADH + H+ (R01172, EC 1.2.1.10). Catalysed by acetaldehyde dehydrogenase: MYVA_5130.
* myo-Inositol <=> 2,4,6/3,5-Pentahydroxycyclohexanone. myo-Inositol + NAD+ <=> 2,4,6/3,5-Pentahydroxycyclohexanone + NADH + H+ (R01183, EC 1.1.1.18). Catalysed by myo-inositol 2-dehydrogenase / D-chiro-inositol 1-dehydrogenase: MYVA_0359, MYVA_3810, MYVA_3826.
* 2,4,6/3,5-Pentahydroxycyclohexanone <=> 3D-3,5/4-Trihydroxycyclohexane-1,2-dione. 2,4,6/3,5-Pentahydroxycyclohexanone <=> 3D-3,5/4-Trihydroxycyclohexane-1,2-dione + H2O (R02782, EC 4.2.1.44). Catalysed by inosose dehydratase: iolE (MYVA_0358), MYVA_3811.
* 3D-3,5/4-Trihydroxycyclohexane-1,2-dione <=> 5-Deoxy-D-glucuronate. 3D-3,5/4-Trihydroxycyclohexane-1,2-dione + H2O <=> 5-Deoxy-D-glucuronate (R08603, EC 3.7.1.22). Catalysed by 3D-(3,5/4)-trihydroxycyclohexane-1,2-dione acylhydrolase (decyclizing): MYVA_3825.
* 5-Deoxy-D-glucuronate <=> 2-Deoxy-5-keto-D-gluconic acid (R08503, EC 5.3.1.30). Catalysed by 5-deoxy-glucuronate isomerase: MYVA_3824.
* 2-Deoxy-5-keto-D-gluconic acid <=> 2-Deoxy-5-keto-D-gluconic acid 6-phosphate. 2-Deoxy-5-keto-D-gluconic acid + ATP <=> 2-Deoxy-5-keto-D-gluconic acid 6-phosphate + ADP (R05661, EC 2.7.1.92). Catalysed by 5-dehydro-2-deoxygluconokinase: iolC (MYVA_3822).
* Benzoyl phosphate <=> Benzoate. Benzoyl phosphate + H2O <=> Benzoate + Orthophosphate (R01421, EC 3.6.1.7). Catalysed by acylphosphatase: MYVA_2058.
* Cholesterol <=> Cholest-4-en-3-one. Cholesterol + Oxygen <=> Cholest-4-en-3-one + Hydrogen peroxide (R01459, EC 1.1.3.6). Catalysed by cholesterol oxidase: MYVA_1266.
* Cholest-4-en-3-one <=> Delta4-Dafachronic acid. Cholest-4-en-3-one + 6 Reduced ferredoxin + 6 H+ + 3 Oxygen <=> Delta4-Dafachronic acid + 6 Oxidized ferredoxin + 4 H2O (R11357, EC 1.14.15.29). Catalysed by cholest-4-en-3-one 26-monooxygenase: MYVA_3054, MYVA_5033, MYVA_5168.
* Delta4-Dafachronic acid <=> (25S)-3-Oxocholest-4-en-26-oyl-CoA. ATP + Delta4-Dafachronic acid + CoA <=> AMP + Diphosphate + (25S)-3-Oxocholest-4-en-26-oyl-CoA (R10770, EC 6.2.1.42). Catalysed by 3-oxocholest-4-en-26-oate---CoA ligase: MYVA_1893, MYVA_1909, fadD19_1 (MYVA_5099).
* (25S)-3-Oxocholest-4-en-26-oyl-CoA <=> 3-Oxocholest-4,24-dien-26-oyl-CoA. (25S)-3-Oxocholest-4-en-26-oyl-CoA + Acceptor <=> 3-Oxocholest-4,24-dien-26-oyl-CoA + Reduced acceptor (R13463, EC 1.3.99.-). Catalysed by 3-oxocholest-4-en-26-oyl-CoA dehydrogenase alpha subunit: MYVA_5091; 3-oxocholest-4-en-26-oyl-CoA dehydrogenase beta subunit: MYVA_5092.
* Cholest-4-en-3-one <=> (25R)-3-Oxocholest-4-en-26-oate. Cholest-4-en-3-one + 6 Reduced [2Fe-2S] ferredoxin + 3 Oxygen <=> (25R)-3-Oxocholest-4-en-26-oate + 6 Oxidized [2Fe-2S] ferredoxin + 4 H2O (R11361, EC 1.14.15.28). Catalysed by cholest-4-en-3-one 26-monooxygenase: MYVA_5103.
* (25R)-3-Oxocholest-4-en-26-oate <=> (25R)-3-Oxocholest-4-en-26-oyl-CoA. (25R)-3-Oxocholest-4-en-26-oate + ATP + CoA <=> (25R)-3-Oxocholest-4-en-26-oyl-CoA + AMP + Diphosphate (R13461, EC 6.2.1.42). Catalysed by 3-oxocholest-4-en-26-oate---CoA ligase: MYVA_1893, MYVA_1909, fadD19_1.
* Pyridoxine <=> Pyridoxal. Pyridoxine + NADP+ <=> Pyridoxal + NADPH + H+ (R01708, EC 1.1.1.65). Catalysed by pyridoxine 4-dehydrogenase: MYVA_2448, MYVA_5362.
* Pyridoxamine <=> Pyridoxal. Pyridoxamine + H2O + Oxygen <=> Pyridoxal + Ammonia + Hydrogen peroxide (R01710, EC 1.4.3.5). Catalysed by pyridoxamine 5'-phosphate oxidase: MYVA_4832.
* Pyridoxine <=> Pyridoxal. Pyridoxine + Oxygen <=> Pyridoxal + Hydrogen peroxide (R01711, EC 1.4.3.5). Catalysed by pyridoxamine 5'-phosphate oxidase: MYVA_4832.
* L-Homoserine <=> O-Phospho-L-homoserine. ATP + L-Homoserine <=> ADP + O-Phospho-L-homoserine (R01771, EC 2.7.1.39). Catalysed by homoserine kinase: thrB (MYVA_4161).
* O-Phospho-L-homoserine <=> L-Threonine. O-Phospho-L-homoserine + H2O <=> L-Threonine + Orthophosphate (R01466, EC 4.2.3.1). Catalysed by threonine synthase: thrC (MYVA_4162).
* L-Threonine <=> Glycine. L-Threonine <=> Glycine + Acetaldehyde (R00751, EC 4.1.2.48). Catalysed by threonine aldolase: ltaE (MYVA_0986).
* L-Homoserine <=> L-Aspartate 4-semialdehyde. L-Homoserine + NAD+ <=> L-Aspartate 4-semialdehyde + NADH + H+ (R01773, EC 1.1.1.3). Catalysed by homoserine dehydrogenase: MYVA_4163.
* L-Homoserine <=> L-Aspartate 4-semialdehyde. L-Homoserine + NADP+ <=> L-Aspartate 4-semialdehyde + NADPH + H+ (R01775, EC 1.1.1.3). Catalysed by homoserine dehydrogenase: MYVA_4163.
* L-Homoserine <=> O-Succinyl-L-homoserine. Succinyl-CoA + L-Homoserine <=> CoA + O-Succinyl-L-homoserine (R01777, EC 2.3.1.46). Catalysed by homoserine O-acetyltransferase/O-succinyltransferase: MYVA_0043, metX (MYVA_1305), MYVA_5849.
* Androstenedione <=> Androsta-1,4-diene-3,17-dione. Androstenedione + Acceptor <=> Androsta-1,4-diene-3,17-dione + Reduced acceptor (R09884, EC 1.3.99.4). Catalysed by 3-oxosteroid 1-dehydrogenase: MYVA_1642, kstD2 (MYVA_1644), MYVA_4046, MYVA_5095, MYVA_5132.
* Androsta-1,4-diene-3,17-dione <=> 9alpha-Hydroxyandrosta-1,4-diene-3,17-dione. Androsta-1,4-diene-3,17-dione + 2 Reduced ferredoxin + 2 H+ + Oxygen <=> 9alpha-Hydroxyandrosta-1,4-diene-3,17-dione + 2 Oxidized ferredoxin + H2O (R09860, EC 1.14.15.30). Catalysed by 3-ketosteroid 9alpha-monooxygenase subunit A: MYVA_1646, MYVA_1911, MYVA_3602, kshA (MYVA_5096), MYVA_5113; 3-ketosteroid 9alpha-monooxygenase subunit B: kshB (MYVA_1666), MYVA_3985, MYVA_5219.
* 3-Hydroxy-9,10-secoandrosta-1,3,5(10)-triene-9,17-dione <=> 3,4-Dihydroxy-9,10-secoandrosta-1,3,5(10)-triene-9,17-dione. 3-Hydroxy-9,10-secoandrosta-1,3,5(10)-triene-9,17-dione + Reduced FMN + Oxygen <=> 3,4-Dihydroxy-9,10-secoandrosta-1,3,5(10)-triene-9,17-dione + FMN + H2O (R09819, EC 1.14.14.12). Catalysed by 3-hydroxy-9,10-secoandrosta-1,3,5(10)-triene-9,17-dione monooxygenase: MYVA_1665, MYVA_1737, MYVA_3715, MYVA_5218.
* 3,4-Dihydroxy-9,10-secoandrosta-1,3,5(10)-triene-9,17-dione <=> 3-Hydroxy-5,9,17-trioxo-4,5:9,10-disecoandrosta-1(10),2-dien-4-oate. 3,4-Dihydroxy-9,10-secoandrosta-1,3,5(10)-triene-9,17-dione + Oxygen <=> 3-Hydroxy-5,9,17-trioxo-4,5:9,10-disecoandrosta-1(10),2-dien-4-oate (R04597, EC 1.13.11.25). Catalysed by 3,4-dihydroxy-9,10-secoandrosta-1,3,5(10)-triene-9,17-dione 4,5-dioxygenase: MYVA_1664, MYVA_5216.
